Pathway: Peptidoglycan biosynthesis - Staphylococcus aureus subsp. aureus FDAARGOS_5
KEGG pathway sauf00550
Organism: Staphylococcus aureus subsp. aureus FDAARGOS_5 (Prokaryotes > Bacteria > Bacilli > Staphylococcus)
Derived from the reference map by orthology, which does not show that the pathway is active here.
Class: Metabolism > Glycan biosynthesis and metabolism

## Reactions
* UDP-N-acetyl-alpha-D-glucosamine => UDP-N-acetyl-3-(1-carboxyvinyl)-D-glucosamine. Phosphoenolpyruvate + UDP-N-acetyl-alpha-D-glucosamine <=> UDP-N-acetyl-3-(1-carboxyvinyl)-D-glucosamine + Orthophosphate (R00660, EC 2.5.1.7). Catalysed by UDP-N-acetylglucosamine 1-carboxyvinyltransferase: murA (X998_2079), X998_2103.
* UDP-N-acetyl-3-(1-carboxyvinyl)-D-glucosamine => UDP-N-acetylmuramate. UDP-N-acetylmuramate + NAD+ <=> UDP-N-acetyl-3-(1-carboxyvinyl)-D-glucosamine + NADH + H+ (R03191, EC 1.3.1.98). Catalysed by UDP-N-acetylmuramate dehydrogenase: murB (X998_0785).
* UDP-N-acetylmuramate => UDP-N-acetylmuramoyl-L-alanine. ATP + UDP-N-acetylmuramate + L-Alanine <=> ADP + Orthophosphate + UDP-N-acetylmuramoyl-L-alanine (R03193, EC 6.3.2.8). Catalysed by UDP-N-acetylmuramate--alanine ligase: X998_1755.
* UDP-N-acetylmuramoyl-L-alanine => UDP-N-acetylmuramoyl-L-alanyl-D-glutamate. ATP + UDP-N-acetylmuramoyl-L-alanine + D-Glutamate <=> ADP + Orthophosphate + UDP-N-acetylmuramoyl-L-alanyl-D-glutamate (R02783, EC 6.3.2.9). Catalysed by UDP-N-acetylmuramoylalanine--D-glutamate ligase: X998_1182.
* UDP-N-acetylmuramoyl-L-alanyl-D-glutamate => UDP-N-acetylmuramoyl-L-alanyl-gamma-D-glutamyl-L-lysine. ATP + UDP-N-acetylmuramoyl-L-alanyl-D-glutamate + L-Lysine <=> ADP + Orthophosphate + UDP-N-acetylmuramoyl-L-alanyl-gamma-D-glutamyl-L-lysine (R02786, EC 6.3.2.7). Catalysed by UDP-N-acetylmuramoyl-L-alanyl-D-glutamate-L-lysine ligase: X998_1016.
* UDP-N-acetylmuramoyl-L-alanyl-gamma-D-glutamyl-L-lysine + D-Alanyl-D-alanine => UDPMurNAc(oyl-L-Ala-D-gamma-Glu-L-Lys-D-Ala-D-Ala). ATP + UDP-N-acetylmuramoyl-L-alanyl-gamma-D-glutamyl-L-lysine + D-Alanyl-D-alanine <=> ADP + Orthophosphate + UDPMurNAc(oyl-L-Ala-D-gamma-Glu-L-Lys-D-Ala-D-Ala) (R04573, EC 6.3.2.10). Catalysed by UDP-N-acetylmuramoyl-tripeptide--D-alanyl-D-alanine ligase: X998_2061.
* UDPMurNAc(oyl-L-Ala-D-gamma-Glu-L-Lys-D-Ala-D-Ala) + di-trans,poly-cis-Undecaprenyl phosphate => MurAc(oyl-L-Ala-D-gamma-Glu-L-Lys-D-Ala-D-Ala)-diphospho-undecaprenol. UDPMurNAc(oyl-L-Ala-D-gamma-Glu-L-Lys-D-Ala-D-Ala) + di-trans,poly-cis-Undecaprenyl phosphate <=> UMP + MurAc(oyl-L-Ala-D-gamma-Glu-L-Lys-D-Ala-D-Ala)-diphospho-undecaprenol (R05629, EC 2.7.8.13). Catalysed by phospho-N-acetylmuramoyl-pentapeptide-transferase: X998_1181.
* MurAc(oyl-L-Ala-D-gamma-Glu-L-Lys-D-Ala-D-Ala)-diphospho-undecaprenol => Undecaprenyl-diphospho-N-acetylmuramoyl-(N-acetylglucosamine)-L-alanyl-gamma-D-glutamyl-L-lysyl-D-alanyl-D-alanine. MurAc(oyl-L-Ala-D-gamma-Glu-L-Lys-D-Ala-D-Ala)-diphospho-undecaprenol + UDP-N-acetyl-alpha-D-glucosamine <=> Undecaprenyl-diphospho-N-acetylmuramoyl-(N-acetylglucosamine)-L-alanyl-gamma-D-glutamyl-L-lysyl-D-alanyl-D-alanine + UDP (R05662, EC 2.4.1.227). Catalysed by UDP-N-acetylglucosamine--N-acetylmuramyl-(pentapeptide) pyrophosphoryl-undecaprenol N-acetylglucosamine transferase: X998_1426.
* Undecaprenyl-diphospho-N-acetylmuramoyl-(N-acetylglucosamine)-L-alanyl-gamma-D-glutamyl-L-lysyl-D-alanyl-D-alanine => Undecaprenyl-diphospho-N-acetylmuramoyl-(N-acetylglucosamine)-L-alanyl-D-isoglutaminyl-L-lysyl-D-alanyl-D-alanine. ATP + Undecaprenyl-diphospho-N-acetylmuramoyl-(N-acetylglucosamine)-L-alanyl-gamma-D-glutamyl-L-lysyl-D-alanyl-D-alanine + Ammonia <=> ADP + Orthophosphate + Undecaprenyl-diphospho-N-acetylmuramoyl-(N-acetylglucosamine)-L-alanyl-D-isoglutaminyl-L-lysyl-D-alanyl-D-alanine (R05030, EC 6.3.5.13). Catalysed by lipid II isoglutaminyl synthase (glutamine-hydrolysing): X998_1946; lipid II isoglutaminyl synthase (glutamine-hydrolysing): X998_1947.
* Undecaprenyl-diphospho-N-acetylmuramoyl-(N-acetylglucosamine)-L-alanyl-D-isoglutaminyl-L-lysyl-D-alanyl-D-alanine => Undecaprenyl-diphospho-N-acetylmuramoyl-(N-acetylglucosamine)-L-alanyl-D-isoglutaminyl-L-lysyl-(glycyl)-D-alanyl-D-alanine. Glycyl-tRNA(Gly) + Undecaprenyl-diphospho-N-acetylmuramoyl-(N-acetylglucosamine)-L-alanyl-D-isoglutaminyl-L-lysyl-D-alanyl-D-alanine <=> tRNA(Gly) + Undecaprenyl-diphospho-N-acetylmuramoyl-(N-acetylglucosamine)-L-alanyl-D-isoglutaminyl-L-lysyl-(glycyl)-D-alanyl-D-alanine (R08776, EC 2.3.2.16). Catalysed by peptidoglycan pentaglycine glycine transferase (the first glycine): fmhB (X998_2246).
* Undecaprenyl-diphospho-N-acetylmuramoyl-(N-acetylglucosamine)-L-alanyl-D-isoglutaminyl-L-lysyl-(glycyl)-D-alanyl-D-alanine => Undecaprenyl-diphospho-N-acetylmuramoyl-(N-acetylglucosamine)-L-alanyl-D-isoglutaminyl-L-lysyl-(glycyl)3-D-alanyl-D-alanine. 2 Glycyl-tRNA(Gly) + Undecaprenyl-diphospho-N-acetylmuramoyl-(N-acetylglucosamine)-L-alanyl-D-isoglutaminyl-L-lysyl-(glycyl)-D-alanyl-D-alanine <=> 2 tRNA(Gly) + Undecaprenyl-diphospho-N-acetylmuramoyl-(N-acetylglucosamine)-L-alanyl-D-isoglutaminyl-L-lysyl-(glycyl)3-D-alanyl-D-alanine (R08777, EC 2.3.2.17). Catalysed by peptidoglycan pentaglycine glycine transferase (the second and third glycine): femA (X998_1382).
* Undecaprenyl-diphospho-N-acetylmuramoyl-(N-acetylglucosamine)-L-alanyl-D-isoglutaminyl-L-lysyl-(glycyl)3-D-alanyl-D-alanine => Undecaprenyl-diphospho-N-acetylmuramoyl-(N-acetylglucosamine)-L-alanyl-D-isoglutaminyl-L-lysyl-(glycyl)5-D-alanyl-D-alanine. 2 Glycyl-tRNA(Gly) + Undecaprenyl-diphospho-N-acetylmuramoyl-(N-acetylglucosamine)-L-alanyl-D-isoglutaminyl-L-lysyl-(glycyl)3-D-alanyl-D-alanine <=> 2 tRNA(Gly) + Undecaprenyl-diphospho-N-acetylmuramoyl-(N-acetylglucosamine)-L-alanyl-D-isoglutaminyl-L-lysyl-(glycyl)5-D-alanyl-D-alanine (R08778, EC 2.3.2.18). Catalysed by peptidoglycan pentaglycine glycine transferase (the fourth and fifth glycine): femB (X998_1383).
* UDP-N-acetylmuramoyl-L-alanyl-gamma-D-glutamyl-meso-2,6-diaminopimelate + D-Alanyl-D-alanine => UDP-N-acetylmuramoyl-L-alanyl-D-glutamyl-6-carboxy-L-lysyl-D-alanyl-D-alanine. ATP + UDP-N-acetylmuramoyl-L-alanyl-gamma-D-glutamyl-meso-2,6-diaminopimelate + D-Alanyl-D-alanine <=> ADP + Orthophosphate + UDP-N-acetylmuramoyl-L-alanyl-D-glutamyl-6-carboxy-L-lysyl-D-alanyl-D-alanine (R04617, EC 6.3.2.10). Catalysed by UDP-N-acetylmuramoyl-tripeptide--D-alanyl-D-alanine ligase: X998_2061.
* UDP-N-acetylmuramoyl-L-alanyl-D-glutamyl-6-carboxy-L-lysyl-D-alanyl-D-alanine + di-trans,poly-cis-Undecaprenyl phosphate => Undecaprenyl-diphospho-N-acetylmuramoyl-L-alanyl-D-glutamyl-meso-2,6-diaminopimeloyl-D-alanyl-D-alanine. UDP-N-acetylmuramoyl-L-alanyl-D-glutamyl-6-carboxy-L-lysyl-D-alanyl-D-alanine + di-trans,poly-cis-Undecaprenyl phosphate <=> UMP + Undecaprenyl-diphospho-N-acetylmuramoyl-L-alanyl-D-glutamyl-meso-2,6-diaminopimeloyl-D-alanyl-D-alanine (R05630, EC 2.7.8.13). Catalysed by phospho-N-acetylmuramoyl-pentapeptide-transferase: X998_1181.
* Undecaprenyl-diphospho-N-acetylmuramoyl-L-alanyl-D-glutamyl-meso-2,6-diaminopimeloyl-D-alanyl-D-alanine => Undecaprenyl-diphospho-N-acetylmuramoyl-(N-acetylglucosamine)-L-alanyl-D-glutamyl-meso-2,6-diaminopimeloyl-D-alanyl-D-alanine. Undecaprenyl-diphospho-N-acetylmuramoyl-L-alanyl-D-glutamyl-meso-2,6-diaminopimeloyl-D-alanyl-D-alanine + UDP-N-acetyl-alpha-D-glucosamine <=> Undecaprenyl-diphospho-N-acetylmuramoyl-(N-acetylglucosamine)-L-alanyl-D-glutamyl-meso-2,6-diaminopimeloyl-D-alanyl-D-alanine + UDP (R05032, EC 2.4.1.227). Catalysed by UDP-N-acetylglucosamine--N-acetylmuramyl-(pentapeptide) pyrophosphoryl-undecaprenol N-acetylglucosamine transferase: X998_1426.
* UDP-N-acetyl-3-(1-carboxyvinyl)-D-glucosamine => UDP-N-acetylmuramate. UDP-N-acetylmuramate + NADP+ <=> UDP-N-acetyl-3-(1-carboxyvinyl)-D-glucosamine + NADPH + H+ (R03192, EC 1.3.1.98). Catalysed by UDP-N-acetylmuramate dehydrogenase: murB.
* D-Alanine <=> D-Alanyl-D-alanine. ATP + 2 D-Alanine <=> ADP + Orthophosphate + D-Alanyl-D-alanine (R01150, EC 6.3.2.4). Catalysed by D-alanine-D-alanine ligase: X998_2062.
* di-trans,poly-cis-Undecaprenol => di-trans,poly-cis-Undecaprenyl phosphate. ATP + di-trans,poly-cis-Undecaprenol <=> ADP + di-trans,poly-cis-Undecaprenyl phosphate (R05626, EC 2.7.1.66). Catalysed by undecaprenol kinase: X998_1594.
* trans,trans-Farnesyl diphosphate => di-trans,poly-cis-Undecaprenyl diphosphate. trans,trans-Farnesyl diphosphate + 8 Isopentenyl diphosphate <=> di-trans,poly-cis-Undecaprenyl diphosphate + 8 Diphosphate (R06447, EC 2.5.1.31). Catalysed by undecaprenyl diphosphate synthase: X998_1261.
* di-trans,poly-cis-Undecaprenyl diphosphate => di-trans,poly-cis-Undecaprenyl phosphate. di-trans,poly-cis-Undecaprenyl diphosphate + H2O <=> di-trans,poly-cis-Undecaprenyl phosphate + Orthophosphate (R05627, EC 3.6.1.27). Catalysed by undecaprenyl-diphosphatase: X998_0732.

## Other genes on the map
* X998_1459: penicillin-binding protein [K05366; EC 2.4.99.28, 3.4.16.4]
* X998_1111: FtsW/RodA/SpoVE family cell cycle protein [K03588; EC 2.4.99.28]
* X998_2063: rod shape-determining protein RodA [K05837; EC 2.4.99.28]
* X998_0690: DUF1958 domain-containing protein [K07258; EC 3.4.16.4]
* X998_1745: penicillin-binding protein [K12551; EC 2.4.99.28]
* X998_1929: monofunctional glycosyltransferase [K04478; EC 2.4.99.28]
* X998_1180: penicillin-binding protein [K12552; EC 3.4.-.-]
* X998_1577: penicillin-binding protein 2 [K12553; EC 3.4.-.-]
* X998_0034: PBP2a family beta-lactam-resistant peptidoglycan transpeptidase MecA [K02545; EC 3.4.16.4]
